SRR9205810.asm1 (Gibbons-Lab/2021_microbiome_course_data): Phenylalanine, tyrosine and tryptophan biosynthesis
Organism: an organism or community that the file does not name
3 reactions and 2 genes.
The model file names no subsystems; reactions are grouped by the subsystem or pathway that their identifiers have in BiGG, VMH, KEGG or MetaCyc, so a group may be only a fragment of its pathway.

1. ARNO
   L-Arogenate + NAD+ → CO2 + H+ + NADH + L-Tyrosine  (cytosol)
   Genes: k141_28_51

2. Quinate dehydrogenase  NADP (QUIDHy)
   NADP+ + Quinate ⇌ 3-Dehydroquinate + H+ + NADPH  (cytosol)
   Genes: k141_41_40

3. Anthranilate synthase 2 (ANS2), EC 4.1.3.27
   Chorismate + Ammonium → Anthranilate + H2O + H+ + Pyruvate  (cytosol)